AGORA2 Staphylococcus epidermidis NIHLM095: Nucleotide interconversion
Organism: Staphylococcus epidermidis NIHLM095
70 reactions and 48 genes.

- 2,3-cyclic UMP(1-) + H2O -> 3-UMP(2-) + H+ in the cytosol. 2,3-Cyclic UMP 3-nucleotidohydrolase (EC 3.1.4.16), encoded by HMPREF9995_RS08910 or HMPREF9995_RS01805.
- 2,3-Cyclic CMP + H2O -> 3-cmp + H+ in the cytosol. 2,3-Cyclic CMP 3-nucleotidohydrolase (EC 3.1.4.16), encoded by HMPREF9995_RS08910 or HMPREF9995_RS01805.
- 2,3-Cyclic AMP + H2O -> 3-AMP(2-) + H+ in the cytosol. 2,3-Cyclic AMP 3-nucleotidohydrolase (EC 3.1.4.16), encoded by HMPREF9995_RS08910 or HMPREF9995_RS01805.
- 2,3-Cyclic GMP + H2O -> 3-GMP + H+ in the cytosol. 2,3-Cyclic GMP 3-nucleotidohydrolase (EC 3.1.4.16), encoded by HMPREF9995_RS08910 or HMPREF9995_RS01805.
- AMP + ATP <-> 2 ADP in the cytosol. Adenylate Kinase (EC 2.7.4.3), encoded by 979199.3.2018_17.peg.
- AMP + triphosphate(5-) <-> ADP + Diphosphate in the cytosol. adenylate kinase (Inorganic triphosphate) (EC 2.7.4.3), encoded by WP_002477634.1 or HMPREF9995_RS09920.
- AMP + GTP <-> ADP + GDP in the cytosol. Adentylate Kinase (GTP) (EC 2.7.4.10, 2.7.4.4), encoded by 979199.3.2018_17.peg.
- ATP -> 3,5-cyclic AMP(1-) + Diphosphate in the cytosol. Adenylate Cyclase (EC 4.6.1.1), encoded by (HMPREF9995_RS01915 or WP_002493429.1) or (WP_002493429.1 or HMPREF9995_RS01915).
- Adenosine + ATP -> ADP + AMP + H+ in the cytosol. Adenosine Kinase (EC 2.7.1.20, 2.7.1.74), encoded by WP_002473990.1 or HMPREF9995_RS07505.
- ADPribose + H2O -> AMP + 2 H+ + alpha-D-Ribose 5-phosphate in the cytosol. ADPribose Diphosphatase (EC 3.6.1.13), encoded by HMPREF9995_RS03980 or WP_002473574.1.
- H2O + adenosine 3,5-bismonophosphate(4-) -> AMP + phosphate in the cytosol. 3, 5-Bisphosphate Nucleotidase (EC 3.1.3.7, 3.1.3.97), no gene assigned.
- ATP + Cytidine -> ADP + CMP + H+ in the cytosol. ATPcytidine 5-Phosphotransferase (EC 2.7.1.213, 2.7.1.48), encoded by HMPREF9995_RS11770 or udk.
- Cytidine + GTP -> CMP + GDP + H+ in the cytosol. cytidine kinase (GTP) (EC 2.7.1.213, 2.7.1.48), encoded by HMPREF9995_RS11770 or udk.
- ATP + CMP <-> ADP + CDP in the cytosol. Cytidylate Kinase (CMP) (EC 2.7.4.14, 2.7.4.25), encoded by WP_002493590.1 or HMPREF9995_RS04060.
- AMP + CTP <-> ADP + CDP in the cytosol. adenylate kinase (CTP), encoded by 979199.3.2018_17.peg.
- ATP + CDP <-> ADP + CTP in the cytosol. Nucleoside-Diphosphate Kinase (ATP:CDP) (EC 2.7.4.6), encoded by HMPREF9995_RS04100 or ndk.
- CTP + Reduced thioredoxin -> dCTP + H2O + Oxidized thioredoxin in the cytosol. ribonucleoside-triphosphate reductase (CTP) (EC 1.17.4.2), encoded by HMPREF9995_RS06235.
- AMP + dCTP <-> ADP + dCDP in the cytosol. adenylate kinase (dCTP), encoded by 979199.3.2018_17.peg.
- ATP + dCMP <-> ADP + dCDP in the cytosol. Cytidylate Kinase (dCMP) (EC 2.7.4.13, 2.7.4.14, 2.7.4.25), encoded by WP_002493590.1 or HMPREF9995_RS04060.
- ATP + dCDP <-> ADP + dCTP in the cytosol. Nucleoside-Diphosphate Kinase (ATP:dCDP) (EC 2.7.4.6), encoded by HMPREF9995_RS04100 or ndk.
- CDP + Reduced thioredoxin -> dCDP + H2O + Oxidized thioredoxin in the cytosol. Ribonucleoside-Diphosphate Reductase (CDP) (EC 1.17.4.1), encoded by HMPREF9995_RS02780 and HMPREF9995_RS02785 and unknown gene.
- ATP + 2-deoxyadenosine -> ADP + dAMP(2-) + H+ in the cytosol. Deoxyadenosine Kinase (EC 2.7.1.145, 2.7.1.74, 2.7.1.76), encoded by (HMPREF9995_RS10385 or HMPREF9995_RS10390 or WP_002494182.1) and (HMPREF9995_RS10385 or HMPREF9995_RS10390).
- ATP + dAMP(2-) <-> ADP + dADP in the cytosol. ATP:AMP Phosphotransferase Ec:2.7.4.11, encoded by HMPREF9995_RS09920 or WP_002477634.1.
- AMP + dATP <-> ADP + dADP in the cytosol. adenylate kinase (dATP), encoded by 979199.3.2018_17.peg.
- dATP + GMP <-> dADP + GDP in the cytosol. guanylate kinase (GMPdATP) (EC 2.7.4.8), encoded by HMPREF9995_RS05600 or gmk.
- ATP + dADP <-> ADP + dATP in the cytosol. Nucleoside-Diphosphate Kinase (ATP:dADP) (EC 2.7.4.6), encoded by HMPREF9995_RS04100 or ndk.
- ATP + Deoxyuridine -> ADP + dUMP + H+ in the cytosol. Deoxyuridine Kinase (ATP:Deoxyuridine) (EC 2.7.1.145, 2.7.1.21), encoded by (HMPREF9995_RS10840 or WP_002474599.1) or WP_002493804.1.
- dUMP + 5,10-Methylenetetrahydrofolate -> 7,8-Dihydrofolate + dTMP in the cytosol. Thymidylate Synthase (EC 2.1.1.45), encoded by 979199.3.844_20.peg.
- ATP + dTMP -> ADP + dTDP in the cytosol. DTMP Kinase (EC 2.7.4.12, 2.7.4.13, 2.7.4.9), encoded by HMPREF9995_RS11350 or WP_002494267.1.
- AMP + dTTP <-> ADP + dTDP in the cytosol. adenylate kinase (dTTP), encoded by 979199.3.2018_17.peg.
- ATP + dTDP <-> ADP + dTTP in the cytosol. Nucleoside-Diphosphate Kinase (ATP:dTDP) (EC 2.7.4.6), encoded by HMPREF9995_RS04100 or ndk.
- ATP + dUMP <-> ADP + dUDP in the cytosol. ATP:dUMP Phosphotransferase (EC 3.2.1.18), encoded by (gmk or HMPREF9995_RS05600) or WP_002494267.1.
- AMP + dUTP <-> ADP + dUDP in the cytosol. adenylate kinase (dUTP), encoded by 979199.3.2018_17.peg.
- ATP + dUDP <-> ADP + dUTP in the cytosol. Nucleoside-Diphosphate Kinase (ATP:dUDP) (EC 2.7.4.6), encoded by HMPREF9995_RS04100 or ndk.
- Deoxyuridine + phosphate <-> 2-Deoxy-D-ribose 1-phosphate + uracil in the cytosol. Deoxyuridine Phosphorylase (EC 2.4.2.1, 2.4.2.2, 2.4.2.3, 2.4.2.4), encoded by HMPREF9995_RS10935 or (WP_002494228.1 or HMPREF9995_RS10925) or deoD.
- Guanosine + H2O -> Guanine + D-ribose in the cytosol. Guanosine ribohydrolase (EC 3.2.2.1), encoded by HMPREF9995_RS01375.
- H2O + Inosine -> Hypoxanthine + D-ribose in the cytosol. Inosine hydrolase (EC 3.2.2.8), encoded by HMPREF9995_RS01375 or WP_002493940.1.
- ATP + GDP <-> ADP + GTP in the cytosol. Nucleoside-Diphosphate Kinase (ATP:GDP) (EC 2.7.4.6), encoded by HMPREF9995_RS04100 or ndk.
- ATP + dIDP <-> ADP + dITP(4-) in the cytosol. Nucleoside-Diphosphate Kinase (ATP:DIDP) (EC 2.7.4.6), encoded by ndk.
- ATP + UDP <-> ADP + UTP in the cytosol. Nucleoside-Diphosphate Kinase (ATP:UDP) (EC 2.7.4.6), encoded by 979199.3.810_16.peg.
- ATP + Ammonium + UTP -> ADP + CTP + 2 H+ + phosphate in the cytosol. CTP Synthase (NH3) (EC 6.3.4.2), encoded by HMPREF9995_RS10875.
- Cytidine + UTP -> CMP + H+ + UDP in the cytosol. UTPcytidine 5-phosphotransferase (EC 2.7.1.48), encoded by HMPREF9995_RS11770 or udk.
- Reduced thioredoxin + UTP -> dUTP + H2O + Oxidized thioredoxin in the cytosol. ribonucleoside-triphosphate reductase (UTP) (EC 1.17.4.2), encoded by HMPREF9995_RS06235.
- AMP + UTP <-> ADP + UDP in the cytosol. Uridine triphosphate:AMP phosphotransferase (EC 2.7.4.10), encoded by 979199.3.2018_17.peg.
- ATP + Nucleoside phosphate <-> ADP + Nucleoside diphosphate in the cytosol. ATP:nucleoside-phosphate phosphotransferase, encoded by HMPREF9995_RS05600 or gmk.
- H2O + Nucleoside triphosphate <-> H+ + Nucleoside diphosphate + phosphate in the cytosol. NTP phosphohydrolase, encoded by WP_002493760.1.
- Adenosine + phosphate <-> Adenine + alpha-D-Ribose 1-phosphate in the cytosol. Purine-Nucleoside Phosphorylase (Adenosine) (EC 2.4.2.1), encoded by HMPREF9995_RS10935 or deoD.
- phosphate + xanthosine <-> alpha-D-Ribose 1-phosphate + Xanthine in the cytosol. Purine-Nucleoside Phosphorylase (Xanthosine) (EC 2.4.2.-, 2.4.2.1), encoded by HMPREF9995_RS10935 or deoD.
- ADP + Reduced thioredoxin -> dADP + H2O + Oxidized thioredoxin in the cytosol. Ribonucleoside-Diphosphate Reductase (ADP) (EC 1.17.4.1), encoded by HMPREF9995_RS02780 and HMPREF9995_RS02785 and unknown gene.
- GDP + Reduced thioredoxin -> dGDP + H2O + Oxidized thioredoxin in the cytosol. Ribonucleoside-Diphosphate Reductase (GDP) (EC 1.17.4.1), encoded by unknown gene and HMPREF9995_RS02780 and HMPREF9995_RS02785.
- AMP + dGTP <-> ADP + dGDP in the cytosol. adenylate kinase (dGTP), encoded by 979199.3.2018_17.peg.
- ATP + dGMP <-> ADP + dGDP in the cytosol. Deoxyguanylate Kinase (dGMP:ATP) (EC 2.7.4.12, 2.7.4.13, 2.7.4.8), encoded by (HMPREF9995_RS05600 or gmk) or (HMPREF9995_RS05600 or gmk).
- ATP + dGDP <-> ADP + dGTP in the cytosol. Nucleoside-Diphosphate Kinase (ATP:dGDP) (EC 2.7.4.6), encoded by HMPREF9995_RS04100 or ndk.
- Reduced thioredoxin + UDP -> dUDP + H2O + Oxidized thioredoxin in the cytosol. Ribonucleoside-Diphosphate Reductase (UDP) (EC 1.17.4.1), encoded by HMPREF9995_RS02780 and HMPREF9995_RS02785 and unknown gene.
- ATP + Reduced thioredoxin -> dATP + H2O + Oxidized thioredoxin in the cytosol. ribonucleoside-triphosphate reductase (ATP) (EC 1.17.4.2), encoded by HMPREF9995_RS06235.
- GTP + Reduced thioredoxin -> dGTP + H2O + Oxidized thioredoxin in the cytosol. ribonucleoside-triphosphate reductase (GTP) (EC 1.17.4.2), encoded by HMPREF9995_RS06235.
- ATP + H+ + sulfate -> 5-adenylyl sulfate(2-) + Diphosphate in the cytosol. Sulfate Adenylyltransferase (EC 2.7.7.4), encoded by 979199.3.93_11.peg or 979199.3.95_4.peg.
- 5-adenylyl sulfate(2-) + ATP -> ADP + H+ + Phosphoadenosine phosphosulfate in the cytosol. Adenylyl-Sulfate Kinase (EC 2.7.1.25), encoded by 979199.3.1259.peg.
- ATP + Thymidine -> ADP + dTMP + H+ in the cytosol. Thymidine Kinase (ATP:Thymidine) (EC 2.7.1.145, 2.7.1.21), encoded by (WP_002474599.1 or HMPREF9995_RS10840) or WP_002493804.1.
- ATP + UMP <-> ADP + UDP in the cytosol. UMP Kinase (EC 2.7.4.14, 2.7.4.22, 2.7.4.4), encoded by (HMPREF9995_RS09920 or WP_002477634.1) or (gmk or HMPREF9995_RS05600).
- ATP + Deoxyguanosine -> ADP + dGMP + H+ in the cytosol. ATP:Deoxyguanosine 5-Phosphotransferase (EC 2.7.1.113), encoded by ((HMPREF9995_RS10390 or WP_002494182.1 or HMPREF9995_RS10385) and (HMPREF9995_RS10385 or HMPREF9995_RS10390)) or (HMPREF9995_RS10385 or WP_002494182.1 or HMPREF9995_RS10390).
- Guanosine + H2O + H+ <-> Ammonium + xanthosine in the cytosol. Guanosine Aminohydrolase (EC 3.5.4.15), encoded by HMPREF9995_RS08860.
- H2O + xanthosine -> D-ribose + Xanthine in the cytosol. Xanthosine hydrolase (EC 3.2.2.8), encoded by HMPREF9995_RS01375.
- L-aspartate + GTP + IMP -> N6-(1,2-Dicarboxyethyl)-AMP + GDP + 2 H+ + phosphate in the cytosol. Adenylosuccinate Synthase (EC 6.3.4.4), encoded by 979199.3.2247.peg.
- Cytidine + ITP(3-) -> CMP + H+ + IDP(3-) in the cytosol. ITPcytidine 5-phosphotransferase (EC 2.7.4.14), encoded by WP_002493590.1 or HMPREF9995_RS04060.
- ATP + IDP(3-) <-> ADP + ITP(3-) in the cytosol. Nucleoside-Diphosphate Kinase (ATP:IDP) (EC 2.7.4.6), encoded by HMPREF9995_RS04100 or ndk.
- ATP + GMP <-> ADP + GDP in the cytosol. Guanylate Kinase (GMP:ATP) (EC 2.7.4.8), encoded by (HMPREF9995_RS05600 or gmk) or (gmk or HMPREF9995_RS05600).
- GMP + 2 H+ + NADPH -> IMP + NADP+ + Ammonium in the cytosol. GMP Reductase (EC 1.7.1.7), encoded by 979199.3.946.peg.
- H2O + IMP + NAD+ -> H+ + NADH + Xanthosine 5-phosphate in the cytosol. IMP Dehydrogenase (EC 1.1.1.205), encoded by 979199.3.1398_19.peg.
- ATP + L-glutamine + H2O + Xanthosine 5-phosphate -> AMP + L-glutamate + GMP + 2 H+ + Diphosphate in the cytosol. GMP Synthase (EC 6.3.5.2), encoded by 979199.3.1397_17.peg.

Genes: HMPREF9995_RS08910, HMPREF9995_RS01805, 979199.3.2018_17.peg, WP_002477634.1, HMPREF9995_RS09920, HMPREF9995_RS01915, WP_002493429.1, WP_002473990.1, HMPREF9995_RS07505, HMPREF9995_RS03980, WP_002473574.1, 979199.3.1259.peg, 979199.3.2247.peg, HMPREF9995_RS10875, HMPREF9995_RS11770, udk, WP_002493590.1, HMPREF9995_RS04060, HMPREF9995_RS10385, HMPREF9995_RS10390, WP_002494182.1, HMPREF9995_RS05600, gmk, HMPREF9995_RS11350, WP_002494267.1, HMPREF9995_RS10840, WP_002474599.1, WP_002493804.1, HMPREF9995_RS10935, WP_002494228.1, HMPREF9995_RS10925, deoD, 979199.3.946.peg, 979199.3.1397_17.peg, HMPREF9995_RS01375, 979199.3.1398_19.peg, WP_002493940.1, HMPREF9995_RS04100, ndk, 979199.3.810_16.peg, WP_002493760.1, HMPREF9995_RS02780, HMPREF9995_RS02785, HMPREF9995_RS06235, 979199.3.93_11.peg, 979199.3.95_4.peg, 979199.3.844_20.peg, HMPREF9995_RS08860